A KEGG organism pathway
Organism: Halobacterium sp. DL1 (Prokaryotes > Archaea > Methanobacteriota > Halobacterium) (part 5 of 5)
The steps and any description are KEGG's general ones. This genome's genes are matched to them by orthology.

Further reactions:
1-(5'-Phosphoribosyl)-5-amino-4-imidazolecarboxamide <=> 5-Amino-4-imidazolecarboxyamide. 1-(5'-Phosphoribosyl)-5-amino-4-imidazolecarboxamide + Diphosphate <=> 5-Amino-4-imidazolecarboxyamide + 5-Phospho-alpha-D-ribose 1-diphosphate (R04378, EC 2.4.2.7). Catalysed by adenine phosphoribosyltransferase: HALDL1_06935, HALDL1_08450.
2-Oxobutanoate <=> Propanoyl-CoA. 2 Oxidized ferredoxin + 2-Oxobutanoate + CoA <=> 2 Reduced ferredoxin + Propanoyl-CoA + CO2 + 2 H+ (R01199, EC 1.2.7.1). Catalysed by pyruvate ferredoxin oxidoreductase alpha subunit: HALDL1_11590; pyruvate ferredoxin oxidoreductase beta subunit: HALDL1_11585.
D-Fructose 1-phosphate <=> Glycerone phosphate. D-Fructose 1-phosphate <=> Glycerone phosphate + D-Glyceraldehyde (R02568, EC 4.1.2.13). Catalysed by fructose-bisphosphate aldolase, class I: HALDL1_07595; fructose-bisphosphate aldolase / 2-amino-3,7-dideoxy-D-threo-hept-6-ulosonate synthase: HALDL1_05725.
beta-D-Glucose <=> beta-D-Glucose 6-phosphate. ATP + beta-D-Glucose <=> ADP + beta-D-Glucose 6-phosphate (R01600, EC 2.7.1.2). Catalysed by glucokinase: HALDL1_08280.
CMP <=> Cytidine. CMP + H2O <=> Cytidine + Orthophosphate (R00511, EC 3.1.3.5). Catalysed by 5'/3'-nucleotidase: HALDL1_09605, HALDL1_12225.
Cytidine <=> Uridine. Cytidine + H2O <=> Uridine + Ammonia (R01878, EC 3.5.4.5). Catalysed by cytidine deaminase: HALDL1_03180, HALDL1_04880, HALDL1_08585.
Uracil <=> Cytosine. Cytosine + H2O <=> Uracil + Ammonia (R00974, EC 3.5.4.1). Catalysed by cytosine/creatinine deaminase: HALDL1_11470.
CMP <=> Cytidine. ATP + Cytidine <=> ADP + CMP (R00513, EC 2.7.1.48). Catalysed by uridine kinase: HALDL1_09520.
CMP <=> Cytidine. UTP + Cytidine <=> UDP + CMP (R00516). Catalysed by uridine kinase: HALDL1_09520.
CMP <=> Cytidine. GTP + Cytidine <=> GDP + CMP (R00517, EC 2.7.1.48). Catalysed by uridine kinase: HALDL1_09520.
CMP <=> Cytidine. dATP + Cytidine <=> dADP + CMP (R01548). Catalysed by uridine kinase: HALDL1_09520.
CMP <=> Cytidine. dGTP + Cytidine <=> dGDP + CMP (R02091). Catalysed by uridine kinase: HALDL1_09520.
CMP <=> Cytidine. dCTP + Cytidine <=> dCDP + CMP (R02371). Catalysed by uridine kinase: HALDL1_09520.
CMP <=> Cytidine. dUTP + Cytidine <=> dUDP + CMP (R02372). Catalysed by uridine kinase: HALDL1_09520.
CDP <=> CMP. ATP + CMP <=> ADP + CDP (R00512, EC 2.7.4.25). Catalysed by CMP/dCMP kinase: HALDL1_13440.
dCTP <=> dUTP. dCTP + H2O <=> dUTP + Ammonia (R02325, EC 3.5.4.13). Catalysed by dCTP deaminase: HALDL1_05390.
dUDP <=> dUMP. ATP + dUMP <=> ADP + dUDP (R02098, EC 2.7.4.9). Catalysed by dTMP kinase: HALDL1_14630.
(S)-5-Amino-3-oxohexanoic acid <=> L-3-Aminobutyryl-CoA. (S)-5-Amino-3-oxohexanoic acid + Acetyl-CoA <=> L-3-Aminobutyryl-CoA + Acetoacetate (R10564, EC 2.3.1.247). Catalysed by 3-keto-5-aminohexanoate cleavage enzyme: HALDL1_15910.
L-Serine <=> 5,10-Methylenetetrahydromethanopterin. L-Serine + 5,6,7,8-Tetrahydromethanopterin <=> 5,10-Methylenetetrahydromethanopterin + Glycine + H2O (R09099, EC 2.1.2.1). Catalysed by glycine hydroxymethyltransferase: glyA.
Heme <=> Heme O. Heme + H2O + trans,trans-Farnesyl diphosphate <=> Heme O + Diphosphate (R07411, EC 2.5.1.141). Catalysed by heme o synthase: HALDL1_07510.
Heme O <=> Heme A. Heme O + H2O + 2 Acceptor <=> Heme A + 2 Reduced acceptor (R07412, EC 1.17.99.9). Catalysed by heme a synthase: HALDL1_12915.
alpha-D-Ribose 1-phosphate <=> D-Ribose 5-phosphate (R01057, EC 5.4.2.2, 5.4.2.7). Catalysed by phosphomannomutase / phosphoglucomutase: HALDL1_16105; phosphopentomutase: HALDL1_08560.
UMP <=> Uridine. UMP + H2O <=> Uridine + Orthophosphate (R00963, EC 3.1.3.5). Catalysed by 5'/3'-nucleotidase: HALDL1_09605, HALDL1_12225.
UMP <=> Uracil. UMP + Diphosphate <=> Uracil + 5-Phospho-alpha-D-ribose 1-diphosphate (R00966, EC 2.4.2.9). Catalysed by uracil phosphoribosyltransferase: HALDL1_16190.
UMP <=> Uridine. UTP + Uridine <=> UDP + UMP (R00967). Catalysed by uridine kinase: HALDL1_09520.
UMP <=> Uridine. GTP + Uridine <=> GDP + UMP (R00968, EC 2.7.1.48). Catalysed by uridine kinase: HALDL1_09520.
UMP <=> Uridine. ITP + Uridine <=> IDP + UMP (R00970). Catalysed by uridine kinase: HALDL1_09520.
UMP <=> Uridine. dGTP + Uridine <=> dGDP + UMP (R01880). Catalysed by uridine kinase: HALDL1_09520.
UMP <=> Uridine. dTTP + Uridine <=> dTDP + UMP (R02097). Catalysed by uridine kinase: HALDL1_09520.
UMP <=> Uridine. dCTP + Uridine <=> dCDP + UMP (R02327). Catalysed by uridine kinase: HALDL1_09520.
UMP <=> Uridine. dUTP + Uridine <=> dUDP + UMP (R02332). Catalysed by uridine kinase: HALDL1_09520.
Riboflavin <=> FMN. CTP + Riboflavin <=> CDP + FMN (R08574, EC 2.7.1.161). Catalysed by riboflavin kinase, archaea type: HALDL1_15545.
Thiamin diphosphate <=> Thiamin triphosphate. Thiamin diphosphate + ADP <=> Thiamin triphosphate + AMP (R11319, EC 2.7.4.3). Catalysed by adenylate kinase: HALDL1_13430.
Inositol 1-phosphate <=> myo-Inositol. Inositol 1-phosphate + H2O <=> myo-Inositol + Orthophosphate (R01185, EC 3.1.3.25). Catalysed by myo-inositol-1(or 4)-monophosphatase: HALDL1_11975, HALDL1_14480.
UDP-glucose <=> alpha,alpha'-Trehalose 6-phosphate. UDP-glucose + alpha-D-Glucose 6-phosphate <=> UDP + alpha,alpha'-Trehalose 6-phosphate (R02737, EC 2.4.1.15). Catalysed by trehalose 6-phosphate synthase/phosphatase: HALDL1_04015.
alpha,alpha'-Trehalose 6-phosphate <=> alpha,alpha-Trehalose. alpha,alpha'-Trehalose 6-phosphate + H2O <=> alpha,alpha-Trehalose + Orthophosphate (R02778, EC 3.1.3.12). Catalysed by trehalose 6-phosphate synthase/phosphatase: HALDL1_04015.
D-Glucuronolactone <=> D-Glucarate. D-Glucuronolactone + NAD+ + 2 H2O <=> D-Glucarate + NADH + H+ (R02957, EC 1.2.1.3). Catalysed by aldehyde dehydrogenase (NAD+): HALDL1_02675, HALDL1_08285, HALDL1_12375, HALDL1_15555.
5-Dehydro-4-deoxy-D-glucarate <=> 2-Hydroxy-3-oxopropanoate. 5-Dehydro-4-deoxy-D-glucarate <=> Pyruvate + 2-Hydroxy-3-oxopropanoate (R02754, EC 4.1.2.20). Catalysed by 2-dehydro-3-deoxyglucarate aldolase: HALDL1_04420.
Adenosyl cobyrinate hexaamide <=> Adenosyl cobinamide. Adenosyl cobyrinate hexaamide + (R)-1-Aminopropan-2-ol <=> Adenosyl cobinamide + H2O (R05226, EC 3.5.1.90). Catalysed by adenosylcobinamide hydrolase: HALDL1_05020.
Indole-3-acetaldehyde <=> Indole-3-acetate. Indole-3-acetaldehyde + NAD+ + H2O <=> Indole-3-acetate + NADH + H+ (R02678, EC 1.2.1.3). Catalysed by aldehyde dehydrogenase (NAD+): HALDL1_02675, HALDL1_08285, HALDL1_12375, HALDL1_15555.
(Indol-3-yl)acetamide <=> Indole-3-acetate. (Indol-3-yl)acetamide + H2O <=> Indole-3-acetate + Ammonia (R03096, EC 3.5.1.4). Catalysed by amidase: HALDL1_04305, HALDL1_10345.
L-Formylkynurenine <=> Formylanthranilate. L-Formylkynurenine + H2O <=> Formylanthranilate + L-Alanine (R03936, EC 3.7.1.3). Catalysed by kynureninase: HALDL1_08925.
Anthranilate <=> L-Kynurenine. L-Kynurenine + H2O <=> Anthranilate + L-Alanine (R00987, EC 3.7.1.3). Catalysed by kynureninase: HALDL1_08925.
3-Hydroxyanthranilate <=> Cinnavalininate. 2 3-Hydroxyanthranilate + 4 Oxygen <=> Cinnavalininate + 2 Superoxide + 2 Hydrogen peroxide + 2 H+ (R02670, EC 1.11.1.21). Catalysed by catalase-peroxidase: HALDL1_14805.
Nicotinate D-ribonucleotide <=> Nicotinate. Nicotinate D-ribonucleotide + Diphosphate + ADP + Orthophosphate <=> Nicotinate + 5-Phospho-alpha-D-ribose 1-diphosphate + ATP + H2O + H+ (R01724, EC 6.3.4.21). Catalysed by nicotinate phosphoribosyltransferase: HALDL1_02810.
Nicotinate D-ribonucleotide <=> Nicotinate D-ribonucleoside. Nicotinate D-ribonucleotide + H2O <=> Nicotinate D-ribonucleoside + Orthophosphate (R03346, EC 3.1.3.5). Catalysed by 5'/3'-nucleotidase: HALDL1_09605, HALDL1_12225.
NAD+ <=> NADP+. ATP + NAD+ <=> ADP + NADP+ (R00104, EC 2.7.1.23). Catalysed by NAD+ kinase: HALDL1_07015, HALDL1_14500.
dGDP <=> dGTP. dGTP + Pyruvate <=> dGDP + Phosphoenolpyruvate (R01858, EC 2.7.1.40). Catalysed by pyruvate kinase: HALDL1_05795.
dCDP <=> dCMP. ATP + dCMP <=> ADP + dCDP (R01665, EC 2.7.4.25). Catalysed by CMP/dCMP kinase: HALDL1_13440.
L-Alanine <=> Pyruvate. L-Alanine + NAD+ + H2O <=> Pyruvate + Ammonia + NADH + H+ (R00396, EC 1.4.1.1). Catalysed by alanine dehydrogenase: HALDL1_02365, HALDL1_07715.
2,3-Dihydroxytoluene <=> 2-Hydroxy-6-keto-2,4-heptadienoate. 2,3-Dihydroxytoluene + Oxygen <=> 2-Hydroxy-6-keto-2,4-heptadienoate (R04089, EC 1.13.11.2). Catalysed by catechol 2,3-dioxygenase: HALDL1_05275.
4-Guanidinobutanamide <=> 4-Guanidinobutanoate. 4-Guanidinobutanamide + H2O <=> 4-Guanidinobutanoate + Ammonia (R03180, EC 3.5.1.4). Catalysed by amidase: HALDL1_04305, HALDL1_10345.
Indole <=> L-Tryptophan. L-Tryptophan + H2O <=> Indole + Pyruvate + Ammonia (R00673, EC 4.1.99.1). Catalysed by tryptophanase: tnaA (HALDL1_16665).
Indole <=> L-Tryptophan. L-Serine + Indole <=> L-Tryptophan + H2O (R00674, EC 4.2.1.20). Catalysed by tryptophan synthase alpha chain: HALDL1_05720; tryptophan synthase beta chain: HALDL1_05715.
D-Glucono-1,5-lactone <=> D-Glucose. D-Glucose + Quinone <=> D-Glucono-1,5-lactone + Hydroquinone (R00305, EC 1.1.5.9). Catalysed by glucose dehydrogenase: HALDL1_11140.
O-Phospho-L-serine <=> L-Cysteine. O-Phospho-L-serine + Hydrogen sulfide <=> L-Cysteine + Orthophosphate (R07274, EC 2.5.1.47). Catalysed by cysteine synthase: HALDL1_09945.
Thymidine <=> dTMP. ATP + Thymidine <=> ADP + dTMP (R01567, EC 2.7.1.21). Catalysed by thymidine kinase: HALDL1_12010.
Thymidine <=> dTMP. dTMP + H2O <=> Thymidine + Orthophosphate (R01569, EC 3.1.3.5). Catalysed by 5'/3'-nucleotidase: HALDL1_09605, HALDL1_12225.
3-Oxopimeloyl-CoA <=> Glutaryl-CoA. 3-Oxopimeloyl-CoA + CoA <=> Glutaryl-CoA + Acetyl-CoA (R05586, EC 2.3.1.16). Catalysed by acetyl-CoA acyltransferase: HALDL1_15175.
Biotin <=> Biotinyl-5'-AMP. ATP + Biotin <=> Diphosphate + Biotinyl-5'-AMP (R01074, EC 6.3.4.15). Catalysed by BirA family transcriptional regulator, biotin operon repressor / biotin---[acetyl-CoA-carboxylase] ligase: HALDL1_07500, HALDL1_12595.
Biotinyl-5'-AMP <=> Holo-[carboxylase]. Biotinyl-5'-AMP + Apo-[carboxylase] <=> AMP + Holo-[carboxylase] (R05145, EC 6.3.4.15). Catalysed by BirA family transcriptional regulator, biotin operon repressor / biotin---[acetyl-CoA-carboxylase] ligase: HALDL1_07500, HALDL1_12595.
Urea <=> HCO3-. Urea + 2 H2O <=> HCO3- + 2 Ammonia (R13420, EC 3.5.1.5). Catalysed by urease subunit alpha: ureC (HALDL1_02600); urease subunit beta: HALDL1_02595; urease subunit gamma: HALDL1_02605.
HCO3- <=> CO2. HCO3- + H+ <=> CO2 + H2O (R10092, EC 4.2.1.1). Catalysed by carbonic anhydrase: HALDL1_09620.
S-Adenosyl-L-homocysteine <=> S-Inosyl-L-homocysteine. S-Adenosyl-L-homocysteine + H2O <=> S-Inosyl-L-homocysteine + Ammonia (R00193, EC 3.5.4.28). Catalysed by 5-methylthioadenosine/S-adenosylhomocysteine deaminase: HALDL1_02235, HALDL1_07800.
4a-Hydroxytetrahydrobiopterin <=> Dihydrobiopterin. 4a-Hydroxytetrahydrobiopterin <=> Dihydrobiopterin + H2O (R04734, EC 4.2.1.96). Catalysed by 4a-hydroxytetrahydrobiopterin dehydratase: HALDL1_13860.
gamma-L-Glutamyl-L-cysteine <=> Bis-gamma-glutamylcystine. 2 gamma-L-Glutamyl-L-cysteine + NADP+ <=> Bis-gamma-glutamylcystine + NADPH + H+ (R02742, EC 1.8.1.13). Catalysed by bis-gamma-glutamylcystine reductase: HALDL1_04685.
5-Oxoproline <=> L-Glutamate. ATP + 5-Oxoproline + 2 H2O <=> ADP + Orthophosphate + L-Glutamate (R00251, EC 3.5.2.9). Catalysed by 5-oxoprolinase (ATP-hydrolysing) subunit A: HALDL1_04480.
Propanoate <=> Propanoyl-CoA. ATP + Propanoate + CoA <=> AMP + Diphosphate + Propanoyl-CoA (R00925, EC 6.2.1.1). Catalysed by acetyl-CoA synthetase: HALDL1_06555, HALDL1_07450.
myo-Inositol 4-phosphate <=> myo-Inositol. myo-Inositol 4-phosphate + H2O <=> myo-Inositol + Orthophosphate (R01186, EC 3.1.3.25). Catalysed by myo-inositol-1(or 4)-monophosphatase: HALDL1_11975, HALDL1_14480.
4-Aminobutyraldehyde <=> 4-Aminobutanoate. 4-Aminobutyraldehyde + NADP+ + H2O <=> 4-Aminobutanoate + NADPH + H+ (R01986, EC 1.2.1.3). Catalysed by aldehyde dehydrogenase (NAD+): HALDL1_02675, HALDL1_08285, HALDL1_12375, HALDL1_15555.
4-Aminobutyraldehyde <=> 4-Aminobutanoate. 4-Aminobutyraldehyde + NAD+ + H2O <=> 4-Aminobutanoate + NADH + H+ (R02549, EC 1.2.1.3). Catalysed by aldehyde dehydrogenase (NAD+): HALDL1_02675, HALDL1_08285, HALDL1_12375, HALDL1_15555.
Creatinine <=> Creatine. Creatinine + H2O <=> Creatine (R01884, EC 3.5.2.10). Catalysed by creatinine amidohydrolase: HALDL1_04010, HALDL1_11300, HALDL1_13825.
Creatinine <=> N-Methylhydantoin. Creatinine + H2O <=> N-Methylhydantoin + Ammonia (R02922, EC 3.5.4.21). Catalysed by cytosine/creatinine deaminase: HALDL1_11470.
N-Methylhydantoin <=> N-Carbamoylsarcosine. ATP + N-Methylhydantoin + 2 H2O <=> ADP + Orthophosphate + N-Carbamoylsarcosine (R03187, EC 3.5.2.14). Catalysed by N-methylhydantoinase A: HALDL1_03940, HALDL1_05315; N-methylhydantoinase B: HALDL1_03935, HALDL1_03975, HALDL1_05310.
sn-Glycerol 3-phosphate <=> Glycerone phosphate. sn-Glycerol 3-phosphate + FAD <=> Glycerone phosphate + FADH2 (R00848, EC 1.1.5.3). Catalysed by glycerol-3-phosphate dehydrogenase: HALDL1_10960.
1,2-Diacyl-3-alpha-D-glucosyl-sn-glycerol <=> alpha-Kojibiosyldiacylglycerol. UDP-glucose + 1,2-Diacyl-3-alpha-D-glucosyl-sn-glycerol <=> UDP + alpha-Kojibiosyldiacylglycerol (R05164, EC 2.4.1.208). Catalysed by 1,2-diacylglycerol-3-alpha-glucose alpha-1,2-glucosyltransferase: HALDL1_07180.
D-Glucose 6-phosphate <=> D-Glucose. ATP + D-Glucose <=> ADP + D-Glucose 6-phosphate (R00299, EC 2.7.1.2). Catalysed by glucokinase: HALDL1_08280.
D-Glucose 6-phosphate <=> D-Fructose 6-phosphate (R00771, EC 5.3.1.9). Catalysed by glucose-6-phosphate isomerase: HALDL1_14880.
Peptide <=> L-Proline. Peptide + H2O <=> L-Proline + Peptide (R00135, EC 3.4.11.5). Catalysed by proline iminopeptidase: HALDL1_12750.
L-Asparagine <=> L-Aspartate. L-Asparagine + H2O <=> L-Aspartate + Ammonia (R00485, EC 3.5.1.1). Catalysed by L-asparaginase / beta-aspartyl-peptidase: HALDL1_14370.
L-Asparagine <=> L-Aspartate. ATP + L-Aspartate + L-Glutamine + H2O <=> AMP + Diphosphate + L-Asparagine + L-Glutamate (R00578, EC 6.3.5.4). Catalysed by asparagine synthase (glutamine-hydrolysing): HALDL1_08770.
ITP <=> IDP. ITP + H2O <=> IDP + Orthophosphate (R00719, EC 3.6.1.73). Catalysed by inosine/xanthosine triphosphatase: HALDL1_05760.
ITP <=> IMP. ITP + H2O <=> IMP + Diphosphate (R00720, EC 3.6.1.66). Catalysed by XTP/dITP diphosphohydrolase: HALDL1_15105.
ITP <=> IDP. ATP + IDP <=> ADP + ITP (R00722, EC 2.7.4.6). Catalysed by nucleoside-diphosphate kinase: HALDL1_11770.
ADP-ribose <=> D-Ribose 5-phosphate. ADP-ribose + H2O <=> AMP + D-Ribose 5-phosphate (R01054, EC 3.6.1.13, 3.6.1.-). Catalysed by ADP-ribose diphosphatase: HALDL1_02955, HALDL1_14750.
Butanal <=> Butanoyl-CoA. Butanal + CoA + NAD+ <=> Butanoyl-CoA + NADH + H+ (R01172, EC 1.2.1.10). Catalysed by acetaldehyde dehydrogenase: HALDL1_15850.
O-Acetyl-L-homoserine <=> L-Homocysteine. O-Acetyl-L-homoserine + Hydrogen sulfide <=> L-Homocysteine + Acetate (R01287, EC 2.5.1.49). Catalysed by O-acetylhomoserine (thiol)-lyase: HALDL1_01545, HALDL1_01555.
5-Methylcytosine <=> Thymine. 5-Methylcytosine + H2O <=> Thymine + Ammonia (R01411, EC 3.5.4.1). Catalysed by cytosine/creatinine deaminase: HALDL1_11470.
D-Xylose <=> D-Xylonolactone. D-Xylose + NAD+ <=> D-Xylonolactone + NADH + H+ (R01429, EC 1.1.1.121, 1.1.1.175). Catalysed by D-xylose 1-dehydrogenase (NADP+, D-xylono-1,5-lactone-forming): HALDL1_11940.
D-Xylose <=> D-Xylonolactone. D-Xylose + NADP+ <=> D-Xylonolactone + NADPH + H+ (R01430, EC 1.1.1.179). Catalysed by D-xylose 1-dehydrogenase (NADP+, D-xylono-1,5-lactone-forming): HALDL1_11940.
Cob(I)alamin <=> Cobamide coenzyme. ATP + Cob(I)alamin <=> Triphosphate + Cobamide coenzyme (R01492, EC 2.5.1.17). Catalysed by cob(I)alamin adenosyltransferase: HALDL1_12765; cob(I)alamin adenosyltransferase: HALDL1_04990.
Deoxycytidine <=> dCMP. dCMP + H2O <=> Deoxycytidine + Orthophosphate (R01664, EC 3.1.3.5). Catalysed by 5'/3'-nucleotidase: HALDL1_09605, HALDL1_12225.
Pyridoxal <=> Pyridoxine. Pyridoxine + NADP+ <=> Pyridoxal + NADPH + H+ (R01708, EC 1.1.1.65). Catalysed by pyridoxine 4-dehydrogenase: HALDL1_03510.
(R)-S-Lactoylglutathione <=> (R)-Lactate. (R)-S-Lactoylglutathione + H2O <=> Glutathione + (R)-Lactate (R01736, EC 3.1.2.6). Catalysed by hydroxyacylglutathione hydrolase: HALDL1_15260.
O-Acetyl-L-homoserine <=> L-Homoserine. Acetyl-CoA + L-Homoserine <=> CoA + O-Acetyl-L-homoserine (R01776, EC 2.3.1.31). Catalysed by homoserine O-acetyltransferase/O-succinyltransferase: HALDL1_01550.
O-Acetyl-L-homoserine <=> L-Homocysteine. O-Acetyl-L-homoserine + Thiosulfate + Thioredoxin + H+ <=> L-Homocysteine + Sulfite + Thioredoxin disulfide + Acetate (R02026). Catalysed by O-acetylhomoserine (thiol)-lyase: HALDL1_01545, HALDL1_01555.
Imidazole-4-acetaldehyde <=> Imidazole-4-acetate. Imidazole-4-acetaldehyde + NAD+ + H2O <=> Imidazole-4-acetate + NADH + H+ (R04065, EC 1.2.1.3). Catalysed by aldehyde dehydrogenase (NAD+): HALDL1_02675, HALDL1_08285, HALDL1_12375, HALDL1_15555.
Nicotinamide-beta-riboside <=> Nicotinamide D-ribonucleotide. Nicotinamide D-ribonucleotide + H2O <=> Nicotinamide-beta-riboside + Orthophosphate (R02323, EC 3.1.3.5). Catalysed by 5'/3'-nucleotidase: HALDL1_09605, HALDL1_12225.
Nicotinamide D-ribonucleotide <=> NAD+. ATP + Nicotinamide D-ribonucleotide <=> Diphosphate + NAD+ (R00137, EC 2.7.7.1). Catalysed by nicotinamide-nucleotide adenylyltransferase: HALDL1_05685.
Nicotinamide D-ribonucleotide <=> Nicotinate D-ribonucleotide. Nicotinamide D-ribonucleotide + H2O <=> Nicotinate D-ribonucleotide + Ammonia (R02322, EC 3.5.1.42). Catalysed by nicotinamide-nucleotide amidase: HALDL1_05980.
Deoxycytidine <=> Deoxyuridine. Deoxycytidine + H2O <=> Deoxyuridine + Ammonia (R02485, EC 3.5.4.5). Catalysed by cytidine deaminase: HALDL1_03180, HALDL1_04880, HALDL1_08585.
Deoxyuridine <=> dUMP. ATP + Deoxyuridine <=> ADP + dUMP (R02099, EC 2.7.1.21). Catalysed by thymidine kinase: HALDL1_12010.
Deoxyuridine <=> dUMP. dUMP + H2O <=> Deoxyuridine + Orthophosphate (R02102, EC 3.1.3.5). Catalysed by 5'/3'-nucleotidase: HALDL1_09605, HALDL1_12225.
Deoxyuridine <=> Uracil. Deoxyuridine + Orthophosphate <=> Uracil + 2-Deoxy-D-ribose 1-phosphate (R02484, EC 2.4.2.3). Catalysed by uridine phosphorylase: HALDL1_08595.
(R)-S-Lactoylglutathione <=> Methylglyoxal. (R)-S-Lactoylglutathione <=> Glutathione + Methylglyoxal (R02530, EC 4.4.1.5). Catalysed by lactoylglutathione lyase: HALDL1_04895, HALDL1_10660.
beta-D-Fructose 6-phosphate <=> alpha-D-Glucose 6-phosphate. alpha-D-Glucose 6-phosphate <=> beta-D-Fructose 6-phosphate (R02740, EC 5.3.1.9). Catalysed by glucose-6-phosphate isomerase: HALDL1_14880.
2-Deoxy-D-ribose 1-phosphate <=> 2-Deoxy-D-ribose 5-phosphate (R02749, EC 5.4.2.7). Catalysed by phosphopentomutase: HALDL1_08560.
2-Deoxy-D-ribose 5-phosphate <=> D-Glyceraldehyde 3-phosphate. 2-Deoxy-D-ribose 5-phosphate <=> D-Glyceraldehyde 3-phosphate + Acetaldehyde (R01066, EC 4.1.2.4). Catalysed by deoxyribose-phosphate aldolase: HALDL1_14320.
3-Oxoacyl-[acyl-carrier protein] <=> (3R)-3-Hydroxyacyl-[acyl-carrier protein]. (3R)-3-Hydroxyacyl-[acyl-carrier protein] + NADP+ <=> 3-Oxoacyl-[acyl-carrier protein] + NADPH + H+ (R02767, EC 1.1.1.100). Catalysed by 3-oxoacyl-[acyl-carrier protein] reductase: HALDL1_03235, HALDL1_04900, HALDL1_11315, fabG.
XTP <=> Xanthosine 5'-phosphate. XTP + H2O <=> Xanthosine 5'-phosphate + Diphosphate (R02720, EC 3.6.1.66). Catalysed by XTP/dITP diphosphohydrolase: HALDL1_15105.
4-Trimethylammoniobutanal <=> 4-Trimethylammoniobutanoate. 4-Trimethylammoniobutanal + NAD+ + H2O <=> 4-Trimethylammoniobutanoate + NADH + H+ (R03283, EC 1.2.1.3). Catalysed by aldehyde dehydrogenase (NAD+): HALDL1_02675, HALDL1_08285, HALDL1_12375, HALDL1_15555.
3-Hydroxyphenylacetate <=> 3,4-Dihydroxyphenylacetate. 3-Hydroxyphenylacetate + Oxygen + NADH + H+ <=> 3,4-Dihydroxyphenylacetate + NAD+ + H2O (R03299, EC 1.14.14.9). Catalysed by 4-hydroxyphenylacetate 3-monooxygenase: HALDL1_15845.
3'-AMP <=> Adenosine. 3'-AMP + H2O <=> Adenosine + Orthophosphate (R01562, EC 3.1.3.6). Catalysed by 5'/3'-nucleotidase: HALDL1_09605, HALDL1_12225.
3'-UMP <=> Uridine. 3'-UMP + H2O <=> Uridine + Orthophosphate (R01877, EC 3.1.3.6). Catalysed by 5'/3'-nucleotidase: HALDL1_09605, HALDL1_12225.
Carbamate <=> Carbamoyl phosphate. ATP + Carbamate <=> ADP + Carbamoyl phosphate (R01395, EC 6.3.5.5). Catalysed by carbamoyl-phosphate synthase large subunit: HALDL1_14100; carbamoyl-phosphate synthase small subunit: HALDL1_14110.
L-Selenocysteine <=> L-Alanine + Hydrogen selenide. L-Selenocysteine + Reduced acceptor <=> Hydrogen selenide + L-Alanine + Acceptor (R03599, EC 4.4.1.16). Catalysed by cysteine desulfurase / selenocysteine lyase: HALDL1_01825.
Glutaminyl-tRNA <=> L-Glutamyl-tRNA(Gln). Glutaminyl-tRNA + L-Glutamate + Orthophosphate + ADP <=> L-Glutamyl-tRNA(Gln) + L-Glutamine + ATP + H2O (R03905, EC 6.3.5.7). Catalysed by aspartyl-tRNA(Asn)/glutamyl-tRNA(Gln) amidotransferase subunit A: HALDL1_08725, HALDL1_11290; aspartyl-tRNA(Asn)/glutamyl-tRNA(Gln) amidotransferase subunit B: HALDL1_05875; aspartyl-tRNA(Asn)/glutamyl-tRNA(Gln) amidotransferase subunit C: HALDL1_08730; glutamyl-tRNA(Gln) amidotransferase subunit E: HALDL1_10515; glutamyl-tRNA(Gln) amidotransferase subunit D: HALDL1_14245.
3'-CMP <=> Cytidine. 3'-CMP + H2O <=> Cytidine + Orthophosphate (R02370, EC 3.1.3.6). Catalysed by 5'/3'-nucleotidase: HALDL1_09605, HALDL1_12225.
2-Methylbut-2-enoyl-CoA <=> (S)-2-Methylbutanoyl-CoA. (S)-2-Methylbutanoyl-CoA + Acceptor <=> 2-Methylbut-2-enoyl-CoA + Reduced acceptor (R03172, EC 1.3.8.7). Catalysed by acyl-CoA dehydrogenase: HALDL1_09480, HALDL1_11235.
5-Hydroxyindoleacetaldehyde <=> 5-Hydroxyindoleacetate. 5-Hydroxyindoleacetaldehyde + NAD+ + H2O <=> 5-Hydroxyindoleacetate + H+ + NADH (R04903, EC 1.2.1.3). Catalysed by aldehyde dehydrogenase (NAD+): HALDL1_02675, HALDL1_08285, HALDL1_12375, HALDL1_15555.
Se-Methyl-L-selenocysteine <=> Methaneselenol. Se-Methyl-L-selenocysteine + H2O <=> Pyruvate + Ammonia + Methaneselenol (R09366, EC 4.4.1.1). Catalysed by cystathionine gamma-lyase: HALDL1_08400.
Selenohomocysteine <=> L-Selenomethionine. Selenohomocysteine + 5-Methyltetrahydropteroyltri-L-glutamate <=> L-Selenomethionine + Tetrahydropteroyltri-L-glutamate (R09365, EC 2.1.1.14). Catalysed by 5-methyltetrahydropteroyltriglutamate--homocysteine methyltransferase: HALDL1_11785, HALDL1_11790.
L-Selenomethionine <=> Methaneselenol. L-Selenomethionine + H2O <=> Methaneselenol + Ammonia + 2-Oxobutanoate (R04770, EC 4.4.1.1). Catalysed by cystathionine gamma-lyase: HALDL1_08400.
L-Selenomethionine <=> Selenomethionyl-tRNA(Met). ATP + L-Selenomethionine + tRNA(Met) <=> AMP + Diphosphate + Selenomethionyl-tRNA(Met) (R04773, EC 6.1.1.10). Catalysed by methionyl-tRNA synthetase: HALDL1_05805.
Guanosine 3'-phosphate <=> Guanosine. Guanosine 3'-phosphate + H2O <=> Guanosine + Orthophosphate (R02148, EC 3.1.3.6). Catalysed by 5'/3'-nucleotidase: HALDL1_09605, HALDL1_12225.
trans-3-Chloroacrylic acid <=> trans-3-Chloroallyl aldehyde. trans-3-Chloroallyl aldehyde + H2O <=> trans-3-Chloroacrylic acid + 2 H+ (R05237, EC 1.2.1.3). Catalysed by aldehyde dehydrogenase (NAD+): HALDL1_02675, HALDL1_08285, HALDL1_12375, HALDL1_15555.
cis-3-Chloroacrylic acid <=> cis-3-Chloroallyl aldehyde. cis-3-Chloroallyl aldehyde + H2O <=> cis-3-Chloroacrylic acid + 2 H+ (R05238, EC 1.2.1.3). Catalysed by aldehyde dehydrogenase (NAD+): HALDL1_02675, HALDL1_08285, HALDL1_12375, HALDL1_15555.
Chloroacetic acid <=> Chloroacetaldehyde. Chloroacetaldehyde + NAD+ + H2O <=> Chloroacetic acid + NADH + H+ (R05286, EC 1.2.1.3). Catalysed by aldehyde dehydrogenase (NAD+): HALDL1_02675, HALDL1_08285, HALDL1_12375, HALDL1_15555.
Chloroacetic acid <=> Glycolate. Chloroacetic acid + H2O <=> Glycolate + Hydrochloric acid (R05287, EC 3.8.1.2). Catalysed by 2-haloacid dehalogenase: HALDL1_03915.
4-Chlorocatechol <=> 5-Chloro-2-hydroxymuconic semialdehyde. 4-Chlorocatechol + Oxygen <=> 5-Chloro-2-hydroxymuconic semialdehyde (R05406, EC 1.13.11.2). Catalysed by catechol 2,3-dioxygenase: HALDL1_05275.
L-Allothreonine <=> Glycine. L-Allothreonine <=> Glycine + Acetaldehyde (R06171, EC 4.1.2.48). Catalysed by threonine aldolase: HALDL1_01715.
(R)-Lipoate <=> Lipoyl-AMP. ATP + (R)-Lipoate <=> Diphosphate + Lipoyl-AMP (R07770, EC 6.3.1.20). Catalysed by lipoate---protein ligase: HALDL1_05030.
(S)-2-Aminobutanoate <=> 2-Oxobutanoate. (S)-2-Aminobutanoate + 2-Oxoglutarate <=> 2-Oxobutanoate + L-Glutamate (R10991, EC 2.6.1.42). Catalysed by branched-chain amino acid aminotransferase: HALDL1_06075, HALDL1_15510.
(R)-Lipoate <=> Enzyme N6-(lipoyl)lysine. ATP + (R)-Lipoate + [Lipoyl-carrier protein]-L-lysine <=> Protein N6-(lipoyl)lysine + AMP + Diphosphate (R11143, EC 6.3.1.20). Catalysed by lipoate---protein ligase: HALDL1_05030.
(R)-Lipoate <=> Lipoylprotein. ATP + (R)-Lipoate + Glycine cleavage system H <=> Lipoylprotein + AMP + Diphosphate (R12433, EC 6.3.1.20). Catalysed by lipoate---protein ligase: HALDL1_05030.
Dihydrolipoate <=> Dihydrolipoyl-AMP. ATP + Dihydrolipoate <=> Dihydrolipoyl-AMP + Diphosphate (R12434). Catalysed by lipoate---protein ligase: HALDL1_05030.

Other genes on the map:
HALDL1_15680: ATP synthase subunit H [K02107]
HALDL1_15650: V-type ATP synthase subunit A [K02117; EC 7.1.2.2, 7.2.2.1]
HALDL1_15645: V-type ATP synthase subunit B [K02118]
HALDL1_15660: ATP synthase subunit C [K02119]
HALDL1_15640: ATP synthase subunit D [K02120]
HALDL1_15665: ATP synthase subunit E [K02121]
HALDL1_15655: ATP synthase subunit F [K02122]
HALDL1_15675: ATP synthase subunit I [K02123]
HALDL1_15670: ATP synthase subunit K [K02124]
HALDL1_07470: cytochrome C oxidase [K02274; EC 7.1.1.9]
HALDL1_07505: cytochrome C oxidase subunit II [K02275; EC 7.1.1.9]
HALDL1_13060: cytochrome C oxidase subunit II [K02275; EC 7.1.1.9]
HALDL1_07495: cox-type terminal oxidase subunit III [K02276; EC 7.1.1.9]
HALDL1_13070: hypothetical protein [K02277; EC 7.1.1.9]
HALDL1_12060: plasmid stabilization protein [K02638]
HALDL1_09210: ferredoxin [K02639]
HALDL1_07095: NADH dehydrogenase [K03885; EC 1.6.5.9]
HALDL1_08610: NADH dehydrogenase [K03885; EC 1.6.5.9]
HALDL1_13065: cytochrome C oxidase subunit I [K15408; EC 7.1.1.9]

The pathway described above: Metabolic pathways - Halobacterium sp. DL1
KEGG pathway hdl01100

Modules complete in this genome:
Valine/isoleucine biosynthesis, pyruvate => valine / 2-oxobutanoate => isoleucine (M00019)
Cysteine biosynthesis, serine => cysteine (M00021)
Tryptophan biosynthesis, chorismate => tryptophan (M00023)
C10-C20 isoprenoid biosynthesis, bacteria (M00364)
C10-C20 isoprenoid biosynthesis, archaea (M00365)
De novo purine biosynthesis, PRPP + glutamine => IMP (M00048)
Adenine ribonucleotide biosynthesis, IMP => ADP,ATP (M00049)
De novo pyrimidine biosynthesis, glutamine (+ PRPP) => UMP (M00051)
Pyrimidine ribonucleotide biosynthesis, UMP => UDP/UTP,CDP/CTP (M00052)
beta-Oxidation, acyl-CoA synthesis (M00086)
Histidine degradation, histidine => N-formiminoglutamate => glutamate (M00045)
Succinate dehydrogenase, prokaryotes (M00149)
Citrate cycle, first carbon oxidation, oxaloacetate => 2-oxoglutarate (M00010)
Citrate cycle, second carbon oxidation, 2-oxoglutarate => oxaloacetate (M00011)
Glyoxylate cycle (M00012)
Glycolysis, core module involving three-carbon compounds (M00002)
Gluconeogenesis, oxaloacetate => fructose-6P (M00003)
PRPP biosynthesis, ribose-5P => PRPP (M00005)
Citrate cycle (TCA cycle, Krebs cycle) (M00009)
Threonine biosynthesis, aspartate => homoserine => threonine (M00018)
F420 biosynthesis, archaea (M00378)
Propanoyl-CoA metabolism, propanoyl-CoA => succinyl-CoA (M00741)
Ornithine biosynthesis, mediated by LysW, glutamate => ornithine (M00763)
Isoleucine biosynthesis, pyruvate => 2-oxobutanoate (M00535)
Cytochrome c oxidase, prokaryotes (M00155)
Glycine cleavage system (M00621)
Isoleucine biosynthesis, threonine => 2-oxobutanoate => isoleucine (M00570)
V/A-type ATPase, prokaryotes (M00159)
Leucine biosynthesis, 2-oxoisovalerate => 2-oxoisocaproate (M00432)
Pyruvate oxidation, pyruvate => acetyl-CoA (M00307)
C5 isoprenoid biosynthesis, mevalonate pathway, archaea (M00849)
Arginine biosynthesis, ornithine => arginine (M00844)
Molybdenum cofactor biosynthesis, GTP => molybdenum cofactor (M00880)
Pentose bisphosphate pathway (nucleoside degradation), archaea, nucleoside/NMP => 3-PGA/glycerone phosphate (M00968)
Pyridoxal phosphate biosynthesis, R5P + glyceraldehyde-3P + glutamine => pyridoxal-P (M00916)
Bacterioruberin biosynthesis, archaea, lycopene => bacterioruberin (M01041)

Related pathways:
Glycolysis / Gluconeogenesis; Citrate cycle (TCA cycle); Pentose phosphate pathway; Pentose and glucuronate interconversions; Fructose and mannose metabolism; Galactose metabolism; Ascorbate and aldarate metabolism; Fatty acid biosynthesis; Fatty acid degradation; Steroid biosynthesis; Ubiquinone and other terpenoid-quinone biosynthesis; Oxidative phosphorylation; Arginine biosynthesis; Purine metabolism; Pyrimidine metabolism; Alanine, aspartate and glutamate metabolism; Glycine, serine and threonine metabolism; Monobactam biosynthesis; Cysteine and methionine metabolism; Valine, leucine and isoleucine degradation; Valine, leucine and isoleucine biosynthesis; Lysine biosynthesis; Lysine degradation; Arginine and proline metabolism; Histidine metabolism; Tyrosine metabolism; Phenylalanine metabolism; Chlorocyclohexane and chlorobenzene degradation; Benzoate degradation; Tryptophan metabolism; Phenylalanine, tyrosine and tryptophan biosynthesis; Novobiocin biosynthesis; beta-Alanine metabolism; Selenocompound metabolism; Cyanoamino acid metabolism; D-Amino acid metabolism; Glutathione metabolism; Starch and sucrose metabolism; Amino sugar and nucleotide sugar metabolism; Streptomycin biosynthesis; Polyketide sugar unit biosynthesis; Exopolysaccharide biosynthesis; Glycerolipid metabolism; Inositol phosphate metabolism; Glycerophospholipid metabolism; alpha-Linolenic acid metabolism; Pyruvate metabolism; Dioxin degradation; Xylene degradation; Chloroalkane and chloroalkene degradation; Aminobenzoate degradation; Glyoxylate and dicarboxylate metabolism; Propanoate metabolism; Styrene degradation; Butanoate metabolism; C5-Branched dibasic acid metabolism; One carbon pool by folate; Methane metabolism; Carbon fixation by Calvin cycle; Other carbon fixation pathways; Thiamine metabolism; Riboflavin metabolism; Vitamin B6 metabolism; Nicotinate and nicotinamide metabolism; Pantothenate and CoA biosynthesis; Biotin metabolism; Lipoic acid metabolism; Folate biosynthesis; Porphyrin metabolism; Terpenoid backbone biosynthesis; Carotenoid biosynthesis; Pinene, camphor and geraniol degradation; Sesquiterpenoid and triterpenoid biosynthesis; Nitrogen metabolism; Sulfur metabolism; Biosynthesis of various plant secondary metabolites
